Ureaplasma_parvum_serovar_3_ATCC_700970_SEED_model (yw595/SEED): Reactions with no subsystem (part 2 of 2)
Organism: Ureaplasma parvum serovar 3
178 reactions and 19 genes.

90. 10-methyl-trans-dodec-2-enoyl-ACP:NAD+ oxidoreductase (A-specific) (rxn05436), EC 1.3.1.0
   NADH + H+ + 10-methyl-trans-dodec-2-enoyl-ACP -> NAD + 10-methyl-dodecanoyl-ACP  (cytosol)
   Genes: AUTOCOMPLETION

91. 10-methyl-dodecanoyl-ACP:malonyl-[acyl-carrier-protein] C-acyltransferase (decarboxylating) (rxn05375), EC 2.3.1.0
   H+ + Malonyl-acyl-carrierprotein- + 10-methyl-dodecanoyl-ACP -> CO2 + ACP + 12-methyl-3-oxo-tetra-decanoyl-ACP  (cytosol)
   Genes: AUTOCOMPLETION

92. 12-methyl-3-oxo-tetra-decanoyl-ACP:NADP+ oxidoreductase (rxn05376), EC 1.1.1.0
   NADPH + H+ + 12-methyl-3-oxo-tetra-decanoyl-ACP <-> NADP + 12-methyl-3-hydroxy-tetra-decanoyl-ACP  (cytosol)
   Genes: AUTOCOMPLETION

93. 12-methyl-3-hydroxy-tetra-decanoyl-ACP hydro-lyase (rxn05377), EC 4.2.1.0
   12-methyl-3-hydroxy-tetra-decanoyl-ACP <-> H2O + 12-methyl-trans-tetra-dec-2-enoyl-ACP  (cytosol)
   Genes: AUTOCOMPLETION

94. 12-methyl-trans-tetra-dec-2-enoyl-ACP:NAD+ oxidoreductase (A-specific) (rxn05437), EC 1.3.1.0
   NADH + H+ + 12-methyl-trans-tetra-dec-2-enoyl-ACP -> NAD + 12-methyl-tetra-decanoyl-ACP  (cytosol)
   Genes: AUTOCOMPLETION

95. 12-methyl-tetra-decanoyl-ACP:malonyl-[acyl-carrier-protein] C-acyltransferase (decarboxylating) (rxn05379), EC 2.3.1.0
   H+ + Malonyl-acyl-carrierprotein- + 12-methyl-tetra-decanoyl-ACP -> CO2 + ACP + 14-methyl-3-oxo-hexa-decanoyl-ACP  (cytosol)
   Genes: AUTOCOMPLETION

96. 14-methyl-3-oxo-hexa-decanoyl-ACP:NADP+ oxidoreductase (rxn05380), EC 1.1.1.0
   NADPH + H+ + 14-methyl-3-oxo-hexa-decanoyl-ACP <-> NADP + 14-methyl-3-hydroxy-hexa-decanoyl-ACP  (cytosol)
   Genes: AUTOCOMPLETION

97. 14-methyl-3-hydroxy-hexa-decanoyl-ACP hydro-lyase (rxn05381), EC 4.2.1.0
   14-methyl-3-hydroxy-hexa-decanoyl-ACP <-> H2O + 14-methyl-trans-hexa-dec-2-enoyl-ACP  (cytosol)
   Genes: AUTOCOMPLETION

98. 14-methyl-trans-hexa-dec-2-enoyl-ACP:NAD+ oxidoreductase (A-specific) (rxn05438), EC 1.3.1.0
   NADH + H+ + 14-methyl-trans-hexa-dec-2-enoyl-ACP -> NAD + 14-methyl-hexa-decanoyl-ACP  (cytosol)
   Genes: AUTOCOMPLETION

99. 1-tetradec-7-enoyl-sn-glycerol 3-phosphate O-acyltransferase (n-C14:1) (rxn08085), EC 2.3.1.51
   Tetradecenoyl-ACP + 1-tetradec-7-enoyl-sn-glycerol 3-phosphate -> ACP + 1,2-ditetradec-7-enoyl-sn-glycerol 3-phosphate  (cytosol)
   Genes: peg.348

100. CDP-diacylglycerol synthetase (n-C14:1) (rxn08308), EC 2.7.7.41
   CTP + 1,2-ditetradec-7-enoyl-sn-glycerol 3-phosphate <-> PPi + CDP-1,2-ditetradec-7-enoylglycerol  (cytosol)
   Genes: peg.519

101. Phosphatidylglycerol synthase (n-C14:1) (rxn09110), EC 2.7.8.5
   Glycerol-3-phosphate + CDP-1,2-ditetradec-7-enoylglycerol <-> CMP + Phosphatidylglycerophosphate ditetradec-7-enoyl  (cytosol)
   Genes: peg.368

102. glycerol-3-phosphate acyltransferase (C12:0) (rxn08546), EC 2.3.1.15
   Glycerol-3-phosphate + Dodecanoyl-ACP -> ACP + 1-dodecanoyl-sn-glycerol 3-phosphate  (cytosol)
   Genes: peg.208 and peg.410

103. 1-tetradecanoyl-sn-glycerol 3-phosphate O-acyltransferase (n-C12:0) (rxn08083), EC 2.3.1.51
   Dodecanoyl-ACP + 1-dodecanoyl-sn-glycerol 3-phosphate -> ACP + 1,2-didodecanoyl-sn-glycerol 3-phosphate  (cytosol)
   Genes: peg.348

104. CDP-diacylglycerol synthetase (n-C12:0) (rxn08306), EC 2.7.7.41
   CTP + 1,2-didodecanoyl-sn-glycerol 3-phosphate <-> PPi + CDP-1,2-didodecanoylglycerol  (cytosol)
   Genes: peg.519

105. Phosphatidylglycerol synthase (n-C12:0) (rxn09108), EC 2.7.8.5
   Glycerol-3-phosphate + CDP-1,2-didodecanoylglycerol <-> CMP + Phosphatidylglycerophosphate didodecanoyl  (cytosol)
   Genes: peg.368

106. isotetradecanoyl-glycerol-3-phosphate O-acyltransferase (rxn10207), EC 2.3.1.15
   Glycerol-3-phosphate + fa1coa -> CoA + 1-isotetradecanoyl-sn-glycerol 3-phosphate  (cytosol)
   Genes: peg.208 and peg.410

107. isotetradecanoyl-1-acylglycerol-3-phosphate O-acyltransferase (rxn10216), EC 2.3.1.51
   fa1coa + 1-isotetradecanoyl-sn-glycerol 3-phosphate -> CoA + 1,2-diisotetradecanoyl-sn-glycerol 3-phosphate  (cytosol)
   Genes: peg.348

108. isotetradecanoyl-phosphatidate cytidylyltransferase (rxn10222), EC 2.7.7.41
   CTP + 1,2-diisotetradecanoyl-sn-glycerol 3-phosphate <-> PPi + CDP-1,2-diisotetradecanoylglycerol  (cytosol)
   Genes: peg.519

109. isotetradecanoyl-CDPdiacylglycerol:sn-glycerol-3-phosphate 3-phosphatidyltransferase (rxn10261), EC 2.7.8.5
   Glycerol-3-phosphate + CDP-1,2-diisotetradecanoylglycerol <-> CMP + Diisotetradecanoylphosphatidylglycerophosphate  (cytosol)
   Genes: peg.368

110. hydrogen peroxide reductase (thioredoxin) (rxn09296), EC 1.11.1.-
   H2O2 + trdrd -> 2 H2O + trdox  (cytosol)
   Genes: peg.599

111. glycerol-3-phosphate acyltransferase (C18:1) (rxn08552), EC 2.3.1.15
   Glycerol-3-phosphate + Octadecenoyl-ACP -> ACP + 1-octadec-11-enoyl-sn-glycerol 3-phosphate  (cytosol)
   Genes: peg.208 and peg.410

112. 1-octadec-7-enoyl-sn-glycerol 3-phosphate O-acyltransferase (n-C18:1) (rxn08089), EC 2.3.1.51
   Octadecenoyl-ACP + 1-octadec-11-enoyl-sn-glycerol 3-phosphate -> ACP + 1,2-dioctadec-11-enoyl-sn-glycerol 3-phosphate  (cytosol)
   Genes: peg.348

113. CDP-diacylglycerol synthetase (n-C18:1) (rxn08312), EC 2.7.7.41
   CTP + 1,2-dioctadec-11-enoyl-sn-glycerol 3-phosphate <-> PPi + CDP-1,2-dioctadec-11-enoylglycerol  (cytosol)
   Genes: peg.519

114. Phosphatidylglycerol synthase (n-C18:1) (rxn09114), EC 2.7.8.5
   Glycerol-3-phosphate + CDP-1,2-dioctadec-11-enoylglycerol <-> CMP + Phosphatidylglycerophosphate dioctadec-11-enoyl  (cytosol)
   Genes: peg.368

115. glycerol-3-phosphate acyltransferase (C16:1) (rxn08550), EC 2.3.1.15
   Glycerol-3-phosphate + Hexadecenoyl-ACP -> ACP + 1-hexadec-9-enoyl-sn-glycerol 3-phosphate  (cytosol)
   Genes: peg.208 and peg.410

116. 1-hexadec-7-enoyl-sn-glycerol 3-phosphate O-acyltransferase (n-C16:1) (rxn08087), EC 2.3.1.51
   Hexadecenoyl-ACP + 1-hexadec-9-enoyl-sn-glycerol 3-phosphate -> ACP + 1,2-dihexadec-9-enoyl-sn-glycerol 3-phosphate  (cytosol)
   Genes: peg.348

117. CDP-diacylglycerol synthetase (n-C16:1) (rxn08310), EC 2.7.7.41
   CTP + 1,2-dihexadec-9-enoyl-sn-glycerol 3-phosphate <-> PPi + CDP-1,2-dihexadec-9-enoylglycerol  (cytosol)
   Genes: peg.519

118. Phosphatidylglycerol synthase (n-C16:1) (rxn09112), EC 2.7.8.5
   Glycerol-3-phosphate + CDP-1,2-dihexadec-9-enoylglycerol <-> CMP + Phosphatidylglycerophosphate dihexadec-9-enoyl  (cytosol)
   Genes: peg.368

119. myristoyl-glycerol-3-phosphate O-acyltransferase (rxn10203), EC 2.3.1.15
   Glycerol-3-phosphate + Myristoyl-CoA -> CoA + 1-tetradecanoyl-sn-glycerol 3-phosphate  (cytosol)
   Genes: peg.208 and peg.410

120. 1-tetradecanoyl-sn-glycerol 3-phosphate O-acyltransferase (n-C14:0) (rxn08084), EC 2.3.1.51
   Myristoyl-ACP + 1-tetradecanoyl-sn-glycerol 3-phosphate -> ACP + 1,2-ditetradecanoyl-sn-glycerol 3-phosphate  (cytosol)
   Genes: peg.348

121. CDP-diacylglycerol synthetase (n-C14:0) (rxn08307), EC 2.7.7.41
   CTP + 1,2-ditetradecanoyl-sn-glycerol 3-phosphate <-> PPi + CDP-1,2-ditetradecanoylglycerol  (cytosol)
   Genes: peg.519

122. Phosphatidylglycerol synthase (n-C14:0) (rxn09109), EC 2.7.8.5
   Glycerol-3-phosphate + CDP-1,2-ditetradecanoylglycerol <-> CMP + Phosphatidylglycerophosphate ditetradecanoyl  (cytosol)
   Genes: peg.368

123. myristoyl-1-acylglycerol-3-phosphate O-acyltransferase (rxn10212), EC 2.3.1.51
   Myristoyl-CoA + 1-tetradecanoyl-sn-glycerol 3-phosphate -> CoA + 1,2-ditetradecanoyl-sn-glycerol 3-phosphate  (cytosol)
   Genes: peg.348

124. anteisopentadecanoyl-glycerol-3-phosphate O-acyltransferase (rxn10209), EC 2.3.1.15
   Glycerol-3-phosphate + fa4coa -> CoA + 1-anteisopentadecanoyl-sn-glycerol 3-phosphate  (cytosol)
   Genes: peg.208 and peg.410

125. anteisopentadecanoyl-1-acylglycerol-3-phosphate O-acyltransferase (rxn10218), EC 2.3.1.51
   fa4coa + 1-anteisopentadecanoyl-sn-glycerol 3-phosphate -> CoA + 1,2-dianteisopentadecanoyl-sn-glycerol 3-phosphate  (cytosol)
   Genes: peg.348

126. anteisopentadecanoyl-phosphatidate cytidylyltransferase (rxn10224), EC 2.7.7.41
   CTP + 1,2-dianteisopentadecanoyl-sn-glycerol 3-phosphate <-> PPi + CDP-1,2-dianteisopentadecanoylglycerol  (cytosol)
   Genes: peg.519

127. anteisopentadecanoyl-CDPdiacylglycerol:sn-glycerol-3-phosphate 3-phosphatidyltransferase (rxn10263), EC 2.7.8.5
   Glycerol-3-phosphate + CDP-1,2-dianteisopentadecanoylglycerol <-> CMP + Dianteisopentadecanoylphosphatidylglycerophosphate  (cytosol)
   Genes: peg.368

128. adenylate kinase (Inorganic triphosphate) (rxn10052), EC 2.7.4.3
   AMP + H+ + Triphosphate <-> ADP + PPi  (cytosol)
   Genes: peg.255

129. palmitoyl-glycerol-3-phosphate O-acyltransferase (rxn10202), EC 2.3.1.15
   Glycerol-3-phosphate + Palmitoyl-CoA -> CoA + 1-hexadecanoyl-sn-glycerol 3-phosphate  (cytosol)
   Genes: peg.208 and peg.410

130. palmitoyl-1-acylglycerol-3-phosphate O-acyltransferase (rxn10211), EC 2.3.1.51
   Palmitoyl-CoA + 1-hexadecanoyl-sn-glycerol 3-phosphate -> CoA + 1,2-dihexadecanoyl-sn-glycerol 3-phosphate  (cytosol)
   Genes: peg.348

131. CDP-diacylglycerol synthetase (n-C16:0) (rxn08309), EC 2.7.7.41
   CTP + 1,2-dihexadecanoyl-sn-glycerol 3-phosphate <-> PPi + CDP-1,2-dihexadecanoylglycerol  (cytosol)
   Genes: peg.519

132. Phosphatidylglycerol synthase (n-C16:0) (rxn09111), EC 2.7.8.5
   Glycerol-3-phosphate + CDP-1,2-dihexadecanoylglycerol <-> CMP + Phosphatidylglycerophosphate dihexadecanoyl  (cytosol)
   Genes: peg.368

133. 1-hexadecanoyl-sn-glycerol 3-phosphate O-acyltransferase (n-C16:0) (rxn08086), EC 2.3.1.51
   Palmitoyl-ACP + 1-hexadecanoyl-sn-glycerol 3-phosphate -> ACP + 1,2-dihexadecanoyl-sn-glycerol 3-phosphate  (cytosol)
   Genes: peg.348

134. glycerol-3-phosphate acyltransferase (C16:0) (rxn08549), EC 2.3.1.15
   Glycerol-3-phosphate + Palmitoyl-ACP -> ACP + 1-hexadecanoyl-sn-glycerol 3-phosphate  (cytosol)
   Genes: peg.208 and peg.410

135. guanylate kinase (GMP:dATP) (rxn09562), EC 2.7.4.8
   dATP + GMP <-> GDP + dADP  (cytosol)
   Genes: peg.216

136. glycerol-3-phosphate acyltransferase (C18:0) (rxn08551), EC 2.3.1.15
   Glycerol-3-phosphate + Octadecanoyl-ACP -> ACP + 1-octadecanoyl-sn-glycerol 3-phosphate  (cytosol)
   Genes: peg.208 and peg.410

137. 1-octadecanoyl-sn-glycerol 3-phosphate O-acyltransferase (n-C18:0) (rxn08088), EC 2.3.1.51
   Octadecanoyl-ACP + 1-octadecanoyl-sn-glycerol 3-phosphate -> ACP + 1,2-dioctadecanoyl-sn-glycerol 3-phosphate  (cytosol)
   Genes: peg.348

138. CDP-diacylglycerol synthetase (n-C18:0) (rxn08311), EC 2.7.7.41
   CTP + 1,2-dioctadecanoyl-sn-glycerol 3-phosphate <-> PPi + CDP-1,2-dioctadecanoylglycerol  (cytosol)
   Genes: peg.519

139. Phosphatidylglycerol synthase (n-C18:0) (rxn09113), EC 2.7.8.5
   Glycerol-3-phosphate + CDP-1,2-dioctadecanoylglycerol <-> CMP + Phosphatidylglycerophosphate dioctadecanoyl  (cytosol)
   Genes: peg.368

140. phosphatidylglycerol phosphate phosphatase (n-C18:0) (rxn09106), EC 3.1.3.27
   H2O + Phosphatidylglycerophosphate dioctadecanoyl -> Phosphate + H+ + Phosphatidylglycerol dioctadecanoyl  (cytosol)
   Genes: AUTOCOMPLETION

141. diacylglycerol kinase (n-C18:0) (rxn08299), EC 2.7.1.107
   ATP + 1,2-Diacyl-sn-glycerol dioctadecanoyl <-> ADP + 1,2-dioctadecanoyl-sn-glycerol 3-phosphate  (cytosol)
   Genes: AUTOCOMPLETION

142. stearoyl-1-acylglycerol-3-phosphate O-acyltransferase (rxn10213), EC 2.3.1.51
   strcoa + 1-octadecanoyl-sn-glycerol 3-phosphate -> CoA + 1,2-dioctadecanoyl-sn-glycerol 3-phosphate  (cytosol)
   Genes: peg.348

143. isopentadecanoyl-glycerol-3-phosphate O-acyltransferase (rxn10208), EC 2.3.1.15
   Glycerol-3-phosphate + fa3coa -> CoA + 1-isopentadecanoyl-sn-glycerol 3-phosphate  (cytosol)
   Genes: peg.208 and peg.410

144. isopentadecanoyl-1-acylglycerol-3-phosphate O-acyltransferase (rxn10217), EC 2.3.1.51
   fa3coa + 1-isopentadecanoyl-sn-glycerol 3-phosphate -> CoA + 1,2-diisopentadecanoyl-sn-glycerol 3-phosphate  (cytosol)
   Genes: peg.348

145. isopentadecanoyl-phosphatidate cytidylyltransferase (rxn10223), EC 2.7.7.41
   CTP + 1,2-diisopentadecanoyl-sn-glycerol 3-phosphate <-> PPi + CDP-1,2-diisopentadecanoylglycerol  (cytosol)
   Genes: peg.519

146. isopentadecanoyl-CDPdiacylglycerol:sn-glycerol-3-phosphate 3-phosphatidyltransferase (rxn10262), EC 2.7.8.5
   Glycerol-3-phosphate + CDP-1,2-diisopentadecanoylglycerol <-> CMP + Diisopentadecanoylphosphatidylglycerophosphate  (cytosol)
   Genes: peg.368

147. iron (III) dicitrate transport via ABC system (rxn05557)
   H2O [cytosol] + ATP [cytosol] + 2 Citrate [extracellular] + fe3 [extracellular] -> ADP [cytosol] + Phosphate [cytosol] + H+ [cytosol] + 2 Citrate [cytosol] + fe3 [cytosol]
   Genes: peg.69

148. glycerol-3-phosphate acyltransferase (C14:0) (rxn08547), EC 2.3.1.15
   Glycerol-3-phosphate + Myristoyl-ACP -> ACP + 1-tetradecanoyl-sn-glycerol 3-phosphate  (cytosol)
   Genes: peg.208 and peg.410

149. isohexadecanoyl-glycerol-3-phosphate O-acyltransferase (rxn10210), EC 2.3.1.15
   Glycerol-3-phosphate + fa6coa -> CoA + 1-isohexadecanoyl-sn-glycerol 3-phosphate  (cytosol)
   Genes: peg.208 and peg.410

150. isohexadecanoyl-1-acylglycerol-3-phosphate O-acyltransferase (rxn10219), EC 2.3.1.51
   fa6coa + 1-isohexadecanoyl-sn-glycerol 3-phosphate -> CoA + 1,2-diisohexadecanoyl-sn-glycerol 3-phosphate  (cytosol)
   Genes: peg.348

151. isohexadecanoyl-phosphatidate cytidylyltransferase (rxn10225), EC 2.7.7.41
   CTP + 1,2-diisohexadecanoyl-sn-glycerol 3-phosphate <-> PPi + CDP-1,2-diisohexadecanoylglycerol  (cytosol)
   Genes: peg.519

152. isohexadecanoyl-CDPdiacylglycerol:sn-glycerol-3-phosphate 3-phosphatidyltransferase (rxn10264), EC 2.7.8.5
   Glycerol-3-phosphate + CDP-1,2-diisohexadecanoylglycerol <-> CMP + Diisohexadecanoylphosphatidylglycerophosphate  (cytosol)
   Genes: peg.368

153. rxn04132
   H2O + 5-Hydroxyisourate -> CO2 + (R)-Allantoin  (cytosol)
   Genes: none (spontaneous)

154. rxn04133
   H2O + 5-Hydroxyisourate -> CO2 + Allantoin  (cytosol)
   Genes: none (spontaneous)

155. TECA4S (rxn10197)
   H2O + 30 UDP-glucose + 30 UDP-N-acetyl-D-galactosamine <-> 30 UDP + 30 UMP + tcam  (cytosol)
   Genes: INITIALGAPFILLING

156. Adenosine 3',5'-bisphosphate 3'(2')-phosphohydrolase (rxn00137), EC 3.1.3.7
   H2O + Adenosine 3-5-bisphosphate -> Phosphate + AMP + H+  (cytosol)
   Genes: AUTOCOMPLETION

157. D-Glucose-6-phosphate ketol-isomerase (rxn00558), EC 5.3.1.9
   D-glucose-6-phosphate <-> D-fructose-6-phosphate  (cytosol)
   Genes: AUTOCOMPLETION

158. CDP-glycerol:poly(glycerophosphate) glycerophosphotransferase (rxn10192), EC 2.7.8.12
   45 CDPglycerol + N-Acetyl-beta-D-mannosaminyl-1,4-N-acetyl-D- glucosaminyldiphosphoundecaprenol <-> 45 CMP + Prenol-45n teichoic acid  (cytosol)
   Genes: AUTOCOMPLETION

159. D-alanine-poly(phosphoribitol) ligase (rxn10191), EC 6.1.1.13
   45 ATP + 45 D-Alanine + Prenol-45n teichoic acid -> 45 PPi + 45 AMP + Prenol-45n teichoic acid-alanine substituted  (cytosol)
   Genes: AUTOCOMPLETION

160. Poly(glycerol-phosphate) alpha-glucosyltransferase (rxn10193), EC 2.4.1.52
   45 UDP-glucose + Prenol-45n teichoic acid <-> 45 UDP + Prenol-45n teichoic acid-glucose substituted  (cytosol)
   Genes: AUTOCOMPLETION

161. stearoyl-UDP-glucosyltransferase (monoglucosyl) (rxn10282)
   UDP-glucose + 1,2-Diacyl-sn-glycerol dioctadecanoyl <-> UDP + Monoglucosyl-1,2 distearoylglycerol  (cytosol)
   Genes: AUTOCOMPLETION

162. stearoyl-UDP-glucosyltransferase (diglucosyl) (rxn10273)
   UDP-glucose + Monoglucosyl-1,2 distearoylglycerol <-> UDP + Diglucosyl-1,2 distearoylglycerol  (cytosol)
   Genes: AUTOCOMPLETION

163. stearoyl-lipoteichoic acid synthesis (n=24), linked, unsubstituted (rxn10291), EC 2.7.8.12
   24 CDPglycerol + Diglucosyl-1,2 distearoylglycerol <-> 24 CMP + Stearoyllipoteichoic acid (n=24), linked, unsubstituted  (cytosol)
   Genes: AUTOCOMPLETION

164. stearoyl-lipoteichoic acid synthesis (n=24), linked, glucose substituted (rxn10300), EC 2.4.1.52
   24 UDP-glucose + Stearoyllipoteichoic acid (n=24), linked, unsubstituted <-> 24 UDP + Stearoyllipoteichoic acid (n=24), linked, glucose substituted  (cytosol)
   Genes: AUTOCOMPLETION

165. stearoyl-lipoteichoic acid synthesis (n=24), linked, N-acetylglucosamine substituted (rxn10309), EC 2.7.8.-
   24 UDP-N-acetylglucosamine + Stearoyllipoteichoic acid (n=24), linked, unsubstituted <-> 24 UDP + Stearoyllipoteichoic acid (n=24), linked, N-acetyl-D-glucosamine  (cytosol)
   Genes: AUTOCOMPLETION

166. stearoyl-lipoteichoic acid synthesis (n=24), unlinked, D-alanine substituted (rxn10318)
   24 ATP + 24 D-Alanine + Stearoyllipoteichoic acid (n=24), linked, unsubstituted -> 24 PPi + 24 AMP + Stearoyllipoteichoic acid (n=24), linked, D-alanine substituted  (cytosol)
   Genes: AUTOCOMPLETION

167. isoheptadecanoyl-UDP-glucosyltransferase (monoglucosyl) (rxn10283)
   UDP-glucose + 1,2-Diisoheptadecanoyl-sn-glycerol <-> UDP + Monoglucosyl-1,2 diisoheptadecanoylglycerol  (cytosol)
   Genes: AUTOCOMPLETION

168. isoheptadecanoyl-UDP-glucosyltransferase (diglucosyl) (rxn10274)
   UDP-glucose + Monoglucosyl-1,2 diisoheptadecanoylglycerol <-> UDP + Diglucosyl-1,2 diisoheptadecanoylglycerol  (cytosol)
   Genes: AUTOCOMPLETION

169. isoheptadecanoyl-lipoteichoic acid synthesis (n=24), linked, unsubstituted (rxn10292), EC 2.7.8.12
   24 CDPglycerol + Diglucosyl-1,2 diisoheptadecanoylglycerol <-> 24 CMP + Isoheptadecanoyllipoteichoic acid (n=24), linked, unsubstituted  (cytosol)
   Genes: AUTOCOMPLETION

170. isoheptadecanoyl-lipoteichoic acid synthesis (n=24), linked, glucose substituted (rxn10301), EC 2.4.1.52
   24 UDP-glucose + Isoheptadecanoyllipoteichoic acid (n=24), linked, unsubstituted <-> 24 UDP + Isoheptadecanoyllipoteichoic acid (n=24), linked, glucose substituted  (cytosol)
   Genes: AUTOCOMPLETION

171. isoheptadecanoyl-lipoteichoic acid synthesis (n=24), linked, N-acetylglucosamine substituted (rxn10310), EC 2.7.8.-
   24 UDP-N-acetylglucosamine + Isoheptadecanoyllipoteichoic acid (n=24), linked, unsubstituted <-> 24 UDP + Isoheptadecanoyllipoteichoic acid (n=24), linked, N-acetyl-D-glucosamine  (cytosol)
   Genes: AUTOCOMPLETION

172. isoheptadecanoyl-lipoteichoic acid synthesis (n=24), unlinked, D-alanine substituted (rxn10319)
   24 ATP + 24 D-Alanine + Isoheptadecanoyllipoteichoic acid (n=24), linked, unsubstituted -> 24 PPi + 24 AMP + Isoheptadecanoyllipoteichoic acid (n=24), linked, D-alanine substituted  (cytosol)
   Genes: AUTOCOMPLETION

173. anteisoheptadecanoyl-UDP-glucosyltransferase (monoglucosyl) (rxn10284)
   UDP-glucose + 1,2-Dianteisoheptadecanoyl-sn-glycerol <-> UDP + Monoglucosyl-1,2 dianteisoheptadecanoylglycerol  (cytosol)
   Genes: AUTOCOMPLETION

174. anteisoheptadecanoyl-UDP-glucosyltransferase (diglucosyl) (rxn10275)
   UDP-glucose + Monoglucosyl-1,2 dianteisoheptadecanoylglycerol <-> UDP + Diglucosyl-1,2 dianteisoheptadecanoylglycerol  (cytosol)
   Genes: AUTOCOMPLETION

175. anteisoheptadecanoyl-lipoteichoic acid synthesis (n=24), linked, unsubstituted (rxn10293), EC 2.7.8.12
   24 CDPglycerol + Diglucosyl-1,2 dianteisoheptadecanoylglycerol <-> 24 CMP + Anteisoheptadecanoyllipoteichoic acid (n=24), linked, unsubstituted  (cytosol)
   Genes: AUTOCOMPLETION

176. anteisoheptadecanoyl-lipoteichoic acid synthesis (n=24), linked, glucose substituted (rxn10302), EC 2.4.1.52
   24 UDP-glucose + Anteisoheptadecanoyllipoteichoic acid (n=24), linked, unsubstituted <-> 24 UDP + Anteisoheptadecanoyllipoteichoic acid (n=24), linked, glucose substituted  (cytosol)
   Genes: AUTOCOMPLETION

177. anteisoheptadecanoyl-lipoteichoic acid synthesis (n=24), linked, N-acetylglucosamine substituted (rxn10311), EC 2.7.8.-
   24 UDP-N-acetylglucosamine + Anteisoheptadecanoyllipoteichoic acid (n=24), linked, unsubstituted <-> 24 UDP + Anteisoheptadecanoyllipoteichoic acid (n=24), linked, N-acetyl-D-glucosamine  (cytosol)
   Genes: AUTOCOMPLETION

178. anteisoheptadecanoyl-lipoteichoic acid synthesis (n=24), unlinked, D-alanine substituted (rxn10320)
   24 ATP + 24 D-Alanine + Anteisoheptadecanoyllipoteichoic acid (n=24), linked, unsubstituted -> 24 PPi + 24 AMP + Anteisoheptadecanoyllipoteichoic acid (n=24), linked, D-alanine substituted  (cytosol)
   Genes: AUTOCOMPLETION